A KEGG organism pathway
Organism: Escherichia coli O127:H6 E2348/69 (EPEC) (Prokaryotes > Bacteria > Enterobacteria > Escherichia)
Projected from a reference pathway through KEGG orthologs, so not all of it need apply to this organism.

Reaction sequence 1
(1) Acetyl-CoA <=> Acetyl phosphate. Acetyl-CoA + Orthophosphate <=> CoA + Acetyl phosphate (R00230, EC 2.3.1.8). Catalysed by phosphate acetyltransferase: pta (E2348C_2437).
(2) Acetyl phosphate <=> Acetate. ATP + Acetate <=> ADP + Acetyl phosphate (R00315, EC 2.7.2.1). Catalysed by acetate kinase: ackA (E2348C_2436).

Further reactions
L-Cysteate => Taurine. L-Cysteate <=> Taurine + CO2 (R01682, EC 4.1.1.15). Catalysed by glutamate decarboxylase: gadB (E2348C_1620), gadA (E2348C_3759).
Taurine => 5-L-Glutamyl-taurine. (5-L-Glutamyl)-peptide + Taurine <=> Peptide + 5-L-Glutamyl-taurine (R01687, EC 2.3.2.2). Catalysed by gamma-glutamyltranspeptidase / glutathione hydrolase: ggt (E2348C_3687).
Taurine => Aminoacetaldehyde + Sulfite. Taurine + 2-Oxoglutarate + Oxygen <=> Sulfite + Aminoacetaldehyde + Succinate + CO2 (R05320, EC 1.14.11.17). Catalysed by taurine dioxygenase: tauD (E2348C_0308).
3-Sulfino-L-alanine => Hypotaurine. 3-Sulfino-L-alanine <=> Hypotaurine + CO2 (R02466, EC 4.1.1.15). Catalysed by glutamate decarboxylase: gadB, gadA.

Compounds on the reference map, across all species
Pyruvate; Acetyl-CoA; L-Glutamate; 2-Oxoglutarate; Acetate; L-Alanine; Acetaldehyde; Sulfite; L-Cysteine; Acetyl phosphate; Taurine; L-Cysteate; Hypotaurine; Sulfoacetaldehyde; 3-Sulfino-L-alanine; Cysteamine; Taurocyamine; N-Phosphotaurocyamine; Taurocholate; 2-Hydroxyethanesulfonate; 5-L-Glutamyl-taurine; Aminoacetaldehyde; Sulfoacetate; Sulfoacetyl-CoA

Name of this pathway: Taurine and hypotaurine metabolism - Escherichia coli O127:H6 E2348/69 (EPEC)
KEGG pathway ecg00430
Class: Metabolism > Metabolism of other amino acids

Modules complete in this genome
Phosphate acetyltransferase-acetate kinase pathway, acetyl-CoA => acetate (M00579)

Related pathways
Cysteine and methionine metabolism; Cyanoamino acid metabolism; Glutathione metabolism; Pyruvate metabolism; Sulfur metabolism
